Beijerinckiaceae (asaldivar93/cobra): genome-scale metabolic model of an organism or community that the file does not name
File Beae.xml in the GitHub repository asaldivar93/cobra.

The model has 1382 reactions, 1246 metabolites and 2933 genes. Metabolites by compartment: cytosol 1097, extracellular 98, periplasm 47, intramembrane 4.
The model file names no subsystems; reactions are grouped by the subsystem or pathway that their identifiers have in BiGG, VMH, KEGG or MetaCyc, so a group may be only a fragment of its pathway.

Subsystems (reactions, genes):
- Reactions with no subsystem: 1146, 2666
- Transport: 126, 275
- Exchange and demand reactions: 110, 0

Biomass reaction _BIOMASS: 0.740409 Amino_Acids + 0.740409 FAME + 0.740409 Phospholipids + 0.740409 Intracellular_Metabolites + 0.740409 Cofactors + 0.740409 Peptidoglycan + 0.740409 RNA + 0.740409 DNA + 0.740409 Carbohydrates + 0.0063 ATP + 0.0063 H2O + 0.001 Nicotinamide adenine dinucleotide phosphate - reduced + 0.002 Nicotinamide adenine dinucleotide - reduced => biomass + 0.0063 ADP + 0.0063 Phosphate + 0.00774361 PROTON + 0.001 Nicotinamide adenine dinucleotide phosphate + 0.002 Nicotinamide adenine dinucleotide